bin48.fa_assembly.RAST.mdl (vicru93/Community-scale-metabolic-modelling-in-AD): Fructose and mannose metabolism
Organism: an organism or community that the file does not name
6 reactions and 11 genes.
The model file names no subsystems; reactions are grouped by the subsystem or pathway that their identifiers have in BiGG, VMH, KEGG or MetaCyc, so a group may be only a fragment of its pathway.

reaction | equation | compartment | EC | gene rule | PMID
rxn01870_c0: D-Fructose 1-phosphate D-glyceraldehyde-3-phosphate-lyase | D-fructose-1-phosphate ⇌ Glycerone-phosphate + D-Glyceraldehyde | cytosol | 4.1.2.13 | bin48.fa_assembly.RAST.CDS.187_mRNA and bin48.fa_assembly.RAST.CDS.187 | -
rxn03962_c0: GDP-L-fucose:NADP+ 4-oxidoreductase (3,5-epimerizing) | NADP + GDP-L-fucose ⇌ NADPH + H+ + GDP-4-dehydro-D-rhamnose | cytosol | 1.1.1.271 | bin48.fa_assembly.RAST.CDS.1513_mRNA and bin48.fa_assembly.RAST.CDS.478_mRNA and bin48.fa_assembly.RAST.CDS.478 and bin48.fa_assembly.RAST.CDS.1513 | -
rxn01329_c0: D-Mannose 6-phosphate 1,6-phosphomutase | D-mannose-6-phosphate ⇌ D-Mannose1-phosphate | cytosol | 5.4.2.8 | bin48.fa_assembly.RAST.CDS.1182 | -
rxn00641_c0: GTP:alpha-D-mannose-1-phosphate guanylyltransferase | GTP + D-Mannose1-phosphate → PPi + GDP-mannose | cytosol | 2.7.7.13 | bin48.fa_assembly.RAST.CDS.1098_mRNA and bin48.fa_assembly.RAST.CDS.1098 | -
rxn00642_c0: GDP-mannose 4,6-hydro-lyase (GDP-4-dehydro-6-deoxy-D-mannose-forming) | GDP-mannose → H2O + GDP-4-dehydro-D-rhamnose | cytosol | 4.2.1.47 | bin48.fa_assembly.RAST.CDS.477 and bin48.fa_assembly.RAST.CDS.477_mRNA | -
rxn00640_c0: GDP:D-mannose-1-phosphate guanylyltransferase | GDP + D-Mannose1-phosphate → Phosphate + GDP-mannose | cytosol | 2.7.7.22 | bin48.fa_assembly.RAST.CDS.1098_mRNA and bin48.fa_assembly.RAST.CDS.1098 | -

Genes: bin48.fa_assembly.RAST.CDS.477, bin48.fa_assembly.RAST.CDS.477_mRNA, bin48.fa_assembly.RAST.CDS.1098_mRNA, bin48.fa_assembly.RAST.CDS.1098, bin48.fa_assembly.RAST.CDS.187_mRNA, bin48.fa_assembly.RAST.CDS.187, bin48.fa_assembly.RAST.CDS.1513_mRNA, bin48.fa_assembly.RAST.CDS.478_mRNA, bin48.fa_assembly.RAST.CDS.478, bin48.fa_assembly.RAST.CDS.1513, bin48.fa_assembly.RAST.CDS.1182